Glutathione metabolism in Bacillus wiedmannii MM3
Subsystem of AGORA2 Bacillus wiedmannii MM3, a genome-scale metabolic model of Bacillus wiedmannii MM3, version 2.01. It holds 9 reactions and 15 genes.

- L-cysteinylglycine + H2O => L-cysteine + Glycine in the cytosol. Alanyl Aminopeptidase (Cys-Gly) (EC 3.4.11.1, 3.4.11.2, 3.4.11.23, 3.4.13.-, 3.4.13.18), encoded by (BCERE0006_RS07270 or BCERE0006_RS00630 or BCERE0006_RS25355 or WP_000628434.1) or BCERE0006_RS23340 or (BCERE0006_RS19775 or BCERE0006_RS18170) or BCERE0006_RS11295.
- ATP + L-cysteine + L-glutamate => ADP + gamma-L-Glutamyl-L-cysteine + H+ + phosphate in the cytosol. Gamma-Glutamylcysteine Synthetase (EC 6.3.2.2), no gene assigned.
- ATP + gamma-L-Glutamyl-L-cysteine + Glycine => ADP + Reduced glutathione + H+ + phosphate in the cytosol. Glutathione Synthetase (EC 6.3.2.3), no gene assigned.
- CoA + Reduced glutathione + NADP+ <=> CoA-glutathione + NADPH in the cytosol. glutathione:NADP+ oxidoreductase (CoA-acylating), encoded by BCERE0006_RS03565 or WP_000087567.1.
- 15(S)-HPETE(1-) + 2 Reduced glutathione <=> Oxidized glutathione + H2O + (15S)-15-Hydroxy-5,8,11-cis-13-trans-eicosatetraenoate in the cytosol. Glutathione: 15-HPETE oxidoreductase, encoded by WP_000219425.1.
- 2 Reduced glutathione + Hydrogen peroxide => Oxidized glutathione + 2 H2O in the cytosol. Glutathione Peroxidase (EC 1.11.1.9), encoded by WP_000219425.1 or WP_000219425.1.
- 5-oxoprolinate + ATP + 2 H2O => ADP + L-glutamate + H+ + phosphate in the cytosol. 5-Oxoproline Amidohydrolase (ATP-Hydrolysing) (Ir) (EC 3.5.2.9), encoded by BCERE0006_RS25535 or WP_001209823.1.
- L-cysteinylglycine + L-glutamate => Reduced glutathione + H2O in the cytosol. Gamma-glutamyltransferase (EC 2.3.2.2), no gene assigned.
- N1,N8-Bis(glutathionyl)spermidine + Hydroperoxide <=> H2O + ROH + Trypanothione disulfide in the cytosol. trypanothione:hydroperoxide oxidoreductase, encoded by WP_000924420.1 or WP_000633728.1.